D-Glutamine and D-glutamate metabolism in Salmonella enterica subsp. enterica serovar Typhi str. CT18
Subsystem of Path2Models BMID000000141741, a genome-scale metabolic model of Salmonella enterica subsp. enterica serovar Typhi str. CT18. It holds 6 reactions and 20 genes.
The model assigns no subsystems; reactions are grouped by the KEGG pathway of their KEGG reaction, so a group may be only a fragment of its pathway. Arrows are two-way because the pipeline did not curate directions.

- H(+) + ADP + phosphate + UDP-N-acetylmuramoyl-L-alanyl-D-glutamate(4-) ⇌ UDP-N-acetylmuramoyl-L-alaninate(3-) + ATP + D-glutamate in the intracellular. UDP-N-acetylmuramoyl-L-alanine:D-glutamate ligase(ADP-forming) (EC 6.3.2.9), encoded by STY0146 or MetaCyc_GH9O_159_MONOMER.
- L-glutamate ⇌ D-glutamate in the intracellular. glutamate racemase (EC 5.1.1.3), encoded by STY3743 or MetaCyc_GH9O_5106_MONOMER.
- H(+) + UDP-N-acetylmuramoyl-L-alaninate(3-) + ADP + phosphate ⇌ ATP + L-alanine zwitterion + UDP-N-acetyl-alpha-D-muramate in the intracellular. UDP-N-acetylmuramate:L-alanine ligase (ADP-forming) (EC 6.3.2.8), encoded by STY0149 or MetaCyc_GH9O_162_MONOMER.
- H2O + L-glutamine zwitterion ⇌ NH4(+) + L-glutamate in the intracellular. L-Glutamine amidohydrolase (EC 1.4.1.13, 1.4.7.1, 3.5.1.2, 3.5.1.38, 4.3.3.6, 6.3.5.4, 6.3.5.5), encoded by STY3874 or MetaCyc_GH9O_81_MONOMER or MetaCyc_GH9O_82_MONOMER or MetaCyc_GH9O_1776_MONOMER or MetaCyc_GH9O_2859_MONOMER or MetaCyc_GH9O_4143_MONOMER or MetaCyc_GH9O_4144_MONOMER or MetaCyc_GH9O_4811_MONOMER.
- H2O + NAD(+) + L-glutamate ⇌ H(+) + NADH(2-) + NH4(+) + 2-oxoglutarate in the intracellular. L-glutamate:NAD+ oxidoreductase (deaminating) (EC 1.4.1.2, 1.4.1.3, 1.4.1.4), encoded by STY1922 or STY1815 or STY1000 or STY3510 or STY3511 or MetaCyc_GH9O_2041_MONOMER.
- H2O + NADP(+) + L-glutamate ⇌ H(+) + NH4(+) + 2-oxoglutarate + NADPH in the intracellular. L-Glutamate:NADP+ oxidoreductase (deaminating) (EC 1.4.1.13, 1.4.1.2, 1.4.1.3, 1.4.1.4), encoded by STY1922 or STY1815 or STY1000 or STY3510 or STY3511 or MetaCyc_GH9O_2041_MONOMER or MetaCyc_GH9O_4143_MONOMER or MetaCyc_GH9O_4144_MONOMER.

Genes: STY1922, STY1815, STY1000, STY3510, STY3511, MetaCyc_GH9O_2041_MONOMER, MetaCyc_GH9O_4143_MONOMER, MetaCyc_GH9O_4144_MONOMER, STY0149, MetaCyc_GH9O_162_MONOMER, STY0146, MetaCyc_GH9O_159_MONOMER, STY3743, MetaCyc_GH9O_5106_MONOMER, STY3874, MetaCyc_GH9O_81_MONOMER, MetaCyc_GH9O_82_MONOMER, MetaCyc_GH9O_1776_MONOMER, MetaCyc_GH9O_2859_MONOMER, MetaCyc_GH9O_4811_MONOMER